Folate Metabolism in Homo sapiens
Subsystem of ACHN_Zielinski_2017_core (PhysiCelldFBA/dfba_sbml_models), a genome-scale metabolic model of Homo sapiens. It holds 5 reactions and 6 genes.
The model file names no subsystems; reactions are grouped by the subsystem or pathway that their identifiers have in BiGG, VMH, KEGG or MetaCyc, so a group may be only a fragment of its pathway.

1. methylenetetrahydrofolate dehydrogenase (NADP), EC 1.5.1.5
   5,10-Methylenetetrahydrofolate + NADP+ ⇌ 5,10-Methenyltetrahydrofolate + NADPH  (cytosol)
   Genes: MTHFD1

2. methenyltetrahydrofolate cyclohydrolase, EC 1.5.1.15, 3.5.4.9
   H2O + 5,10-Methenyltetrahydrofolate ⇌ 10-Formyltetrahydrofolate + H+  (cytosol)
   Genes: MTHFD1 or MTHFD2L or MTHFD2P1

3. formyltetrahydrofolate dehydrogenase, EC 1.5.1.6
   10-Formyltetrahydrofolate + H2O + NADP+ → CO2 + H+ + NADPH + 5,6,7,8-Tetrahydrofolate  (cytosol)
   Genes: ALDH1L1

4. methylenetetrahydrofolate dehydrogenase (NAD), mitochondrial, EC 1.5.1.15
   5,10-Methylenetetrahydrofolate + NAD+ → 5,10-Methenyltetrahydrofolate + NADH  (mitochondrion)
   Genes: MTHFD2

5. methenyltetrahydrifikate cyclohydrolase, mitochondrial, EC 1.5.1.15, 3.5.4.9
   H2O + 5,10-Methenyltetrahydrofolate ⇌ 10-Formyltetrahydrofolate + H+  (mitochondrion)
   Genes: MTHFD1L or MTHFD2

Genes: ALDH1L1, MTHFD1, MTHFD2L, MTHFD2P1, MTHFD1L, MTHFD2